Benzoate degradation - Acinetobacter baumannii ACICU
KEGG pathway abc00362
Organism: Acinetobacter baumannii ACICU (Prokaryotes > Bacteria > other Gammaproteobacteria > Acinetobacter)
Projected from a reference pathway through KEGG orthologs, so not all of it need apply to this organism.
Class: Metabolism > Xenobiotics biodegradation and metabolism

Catechol ortho-cleavage, catechol => 3-oxoadipate (module M00568, complete in this genome):
(1) Catechol => cis,cis-Muconate. Catechol + Oxygen <=> cis,cis-Muconate (R00817, EC 1.13.11.1). Catalysed by catechol 1,2-dioxygenase: ACICU_01958.
(2) cis,cis-Muconate <=> (S)-5-Oxo-2,5-dihydrofuran-2-acetate (R06989, EC 5.5.1.1). Catalysed by muconate cycloisomerase: ACICU_01956.
(3) (S)-5-Oxo-2,5-dihydrofuran-2-acetate <=> 2-Oxo-2,3-dihydrofuran-5-acetate (R06990, EC 5.3.3.4). Catalysed by muconolactone D-isomerase: ACICU_01957.
(4) 2-Oxo-2,3-dihydrofuran-5-acetate => 3-Oxoadipate. 2-Oxo-2,3-dihydrofuran-5-acetate + H2O <=> 3-Oxoadipate (R02991, EC 3.1.1.24). Catalysed by 3-oxoadipate enol-lactonase: ACICU_01962, ACICU_01998.

Further reactions:
* Cyclohexane-1-carboxylate => trans-4-Hydroxycyclohexanecarboxylate. Cyclohexane-1-carboxylate + 2 Reduced ferredoxin + Oxygen + 2 H+ <=> trans-4-Hydroxycyclohexanecarboxylate + 2 Oxidized ferredoxin + H2O (R13327, EC 1.14.15.40). Catalysed by 3-phenylpropionate/trans-cinnamate dioxygenase ferredoxin reductase component: ACICU_00912; ferredoxin, 2Fe-2S: ACICU_01654.
* 3-Oxoadipate => 3-Oxoadipyl-CoA. Succinyl-CoA + 3-Oxoadipate <=> Succinate + 3-Oxoadipyl-CoA (R02990, EC 2.8.3.6). Catalysed by 3-oxoadipate CoA-transferase, alpha subunit: ACICU_01397, ACICU_01959, ACICU_02003; 3-oxoadipate CoA-transferase, beta subunit: ACICU_02001, ACICU_01398, ACICU_01960.
* 3-Oxoadipyl-CoA => Succinyl-CoA + Acetyl-CoA. Succinyl-CoA + Acetyl-CoA <=> CoA + 3-Oxoadipyl-CoA (R00829, EC 2.3.1.16, 2.3.1.174). Catalysed by acetyl-CoA acyltransferase: ACICU_00321; 3-oxoadipyl-CoA thiolase: ACICU_01344, ACICU_02000, ACICU_01961.
* 3,4-Dihydroxybenzoate => 3-Carboxy-cis,cis-muconate. 3,4-Dihydroxybenzoate + Oxygen <=> 3-Carboxy-cis,cis-muconate (R01631, EC 1.13.11.3). Catalysed by protocatechuate 3,4-dioxygenase, alpha subunit: ACICU_01994; protocatechuate 3,4-dioxygenase, beta subunit: ACICU_01995.
* 3-Carboxy-cis,cis-muconate => 2-Carboxy-2,5-dihydro-5-oxofuran-2-acetate. 2-Carboxy-2,5-dihydro-5-oxofuran-2-acetate <=> 3-Carboxy-cis,cis-muconate (R03307, EC 5.5.1.2). Catalysed by 3-carboxy-cis,cis-muconate cycloisomerase: ACICU_01999.
* 2-Carboxy-2,5-dihydro-5-oxofuran-2-acetate <=> 2-Oxo-2,3-dihydrofuran-5-acetate. 2-Carboxy-2,5-dihydro-5-oxofuran-2-acetate <=> 2-Oxo-2,3-dihydrofuran-5-acetate + CO2 (R03470, EC 4.1.1.44). Catalysed by 4-carboxymuconolactone decarboxylase: ACICU_02534, ACICU_01370, ACICU_01996, ACICU_01878.
* 4-Hydroxybenzoate <=> 3,4-Dihydroxybenzoate. 4-Hydroxybenzoate + Oxygen + NADPH + H+ <=> 3,4-Dihydroxybenzoate + NADP+ + H2O (R01298, EC 1.14.13.2). Catalysed by p-hydroxybenzoate 3-monooxygenase: ACICU_01374.
* 3-Hydroxypimeloyl-CoA => 3-Oxopimeloyl-CoA. 3-Hydroxypimeloyl-CoA + NAD+ <=> 3-Oxopimeloyl-CoA + NADH + H+ (R05305, EC 1.1.1.35). Catalysed by 3-hydroxyacyl-CoA dehydrogenase / enoyl-CoA hydratase / 3-hydroxybutyryl-CoA epimerase: ACICU_03101; 3-hydroxyacyl-CoA dehydrogenase / enoyl-CoA hydratase / 3-hydroxybutyryl-CoA epimerase / enoyl-CoA isomerase: ACICU_00322.
* 3-Oxopimeloyl-CoA => Glutaryl-CoA. 3-Oxopimeloyl-CoA + CoA <=> Glutaryl-CoA + Acetyl-CoA (R05586, EC 2.3.1.16). Catalysed by acetyl-CoA acyltransferase: ACICU_00321.
* Glutaryl-CoA => Crotonoyl-CoA. Glutaryl-CoA + Electron-transferring flavoprotein <=> Crotonoyl-CoA + Reduced electron-transferring flavoprotein + CO2 (R02488, EC 1.3.8.6). Catalysed by glutaryl-CoA dehydrogenase: ACICU_00662.
* Crotonoyl-CoA => (S)-3-Hydroxybutanoyl-CoA. (S)-3-Hydroxybutanoyl-CoA <=> Crotonoyl-CoA + H2O (R03026, EC 4.2.1.17). Catalysed by enoyl-CoA hydratase: ACICU_01341, ACICU_00133, ACICU_01394; 3-hydroxyacyl-CoA dehydrogenase / enoyl-CoA hydratase / 3-hydroxybutyryl-CoA epimerase: ACICU_03101; 3-hydroxyacyl-CoA dehydrogenase / enoyl-CoA hydratase / 3-hydroxybutyryl-CoA epimerase / enoyl-CoA isomerase: ACICU_00322.
* (S)-3-Hydroxybutanoyl-CoA => Acetoacetyl-CoA. (S)-3-Hydroxybutanoyl-CoA + NADP+ <=> Acetoacetyl-CoA + NADPH + H+ (R01976, EC 1.1.1.157). Catalysed by 3-hydroxybutyryl-CoA dehydrogenase: ACICU_01343, ACICU_01392.
* Acetoacetyl-CoA => Acetyl-CoA. 2 Acetyl-CoA <=> CoA + Acetoacetyl-CoA (R00238, EC 2.3.1.16, 2.3.1.9). Catalysed by acetyl-CoA C-acetyltransferase: ACICU_03100, ACICU_01767, ACICU_03091, ACICU_02254; acetyl-CoA acyltransferase: ACICU_00321.
* Benzoate => (1R,6S)-1,6-Dihydroxycyclohexa-2,4-diene-1-carboxylate. Benzoate + NADH + H+ + Oxygen <=> (1R,6S)-1,6-Dihydroxycyclohexa-2,4-diene-1-carboxylate + NAD+ (R05621, EC 1.14.12.10). Catalysed by benzoate/toluate 1,2-dioxygenase subunit alpha: ACICU_01192; benzoate/toluate 1,2-dioxygenase subunit beta: ACICU_01191; benzoate/toluate 1,2-dioxygenase reductase component: ACICU_01190.
* (1R,6S)-1,6-Dihydroxycyclohexa-2,4-diene-1-carboxylate => Catechol. (1R,6S)-1,6-Dihydroxycyclohexa-2,4-diene-1-carboxylate + NAD+ <=> Catechol + NADH + CO2 + H+ (R00813, EC 1.3.1.25). Catalysed by dihydroxycyclohexadiene carboxylate dehydrogenase: ACICU_01189.
* Benzoate => (1R,6S)-1,6-Dihydroxycyclohexa-2,4-diene-1-carboxylate. Benzoate + NADPH + H+ + Oxygen <=> (1R,6S)-1,6-Dihydroxycyclohexa-2,4-diene-1-carboxylate + NADP+ (R05622, EC 1.14.12.10). Catalysed by benzoate/toluate 1,2-dioxygenase subunit alpha: ACICU_01192; benzoate/toluate 1,2-dioxygenase subunit beta: ACICU_01191; benzoate/toluate 1,2-dioxygenase reductase component: ACICU_01190.

Modules complete in this genome:
* Benzoate degradation, benzoate => catechol / methylbenzoate => methylcatechol (M00551)
* Catechol ortho-cleavage, catechol => 3-oxoadipate (M00568)
